Glutathione metabolism in Homo sapiens
Subsystem of Generic genome-scale metabolic model of Homo sapiens (QuantitativeBiology/ai-hackathon-humangem), a genome-scale metabolic model of Homo sapiens. It holds 17 reactions and 32 genes.

- formylglutathione + H+ + NADH <-> hydroxymethylglutathione + NAD+ in the cytosol. S-(hydroxymethyl)glutathione dehydrogenase (EC 1.1.1.284), encoded by ADH5. PMID 18288723.
- formylglutathione + H2O -> formate + GSH + H+ in the cytosol. S-Formylglutathione hydrolase (EC 3.1.2.12), encoded by ESD. PMID 18288723.
- 2 GSH + H2O2 -> GSSG + 2 H2O in the cytosol. glutathione:hydrogen-peroxide oxidoreductase (EC 1.11.1.9, 1.11.1.24, 1.11.1.25, 1.11.1.26, 1.11.1.27, 1.11.1.28, 1.11.1.29), encoded by GPX7 or PRDX1 or PRDX6 or PRDX5 or GPX8 or PRDX3 or GPX4 or PRDX2 or GPX2 or GPX6 or GPX3 or GPX5 or GPX1. PMID 12427732, 2229017, 25178, 28781, 4209402, 6882790, 7437054.
- GSSG + H+ + NADH -> 2 GSH + NAD+ in the cytosol. glutathione:NAD+ oxidoreductase (EC 1.8.1.7), encoded by GSR. PMID 10781871, 12821209, 237878, 31912, 4380255, 8981046, 9621574.
- GSH + H2O -> cys-gly + glutamate in the cytosol. glutathione gamma-glutamylaminopeptidase (EC 2.3.2.2, 3.4.11.4), encoded by GGT5 or GGT1 or GGTLC2 or GGT7 or GGT6 or GGTLC3. PMID 1968061, 3511062.
- cys-gly + H2O -> cysteine + glycine in the cytosol. L-cysteinylglycine dipeptidase (EC 3.4.11.1, 3.4.11.2), encoded by LAP3 or NPEPPS or ANPEP. PMID 16189153, 9751082.
- ATP + cysteine + glutamate -> ADP + gamma-glutamyl-cysteine + H+ + Pi in the cytosol. L-glutamate:L-cysteine gamma-ligase (ADP-forming) (EC 6.3.2.2), encoded by GCLC and GCLM. PMID 10218110, 10978506.
- ATP + gamma-glutamyl-cysteine + glycine -> ADP + GSH + H+ + Pi in the cytosol. gamma-L-glutamyl-L-cysteine:glycine ligase (ADP-forming) (EC 6.3.2.3), encoded by GSS. PMID 10978506, 11080313, 2888673.
- alanine [cytosol] + GSH [cytosol] -> (5-L-glutamyl)-L-amino acid [extracellular] + cys-gly [extracellular]. gamma-glutamyltransferase (alanine) (EC 2.3.2.2), encoded by GGT5 or GGT1 or GGTLC2 or GGT7 or GGTLC1 or GGT6.
- (5-L-glutamyl)-L-amino acid [extracellular] -> 5-oxoproline [cytosol] + alanine [cytosol]. gamma-glutamylcyclotransferase ((5-L-glutamyl)-L-amino acid) (EC 4.3.2.9), encoded by GGCT or GGACT.
- 5-oxoproline + ATP + 2 H2O -> ADP + glutamate + H+ + Pi in the cytosol. 5-oxo-L-proline amidohydrolase (ATP-hydrolysing) (EC 3.5.2.9), encoded by OPLAH. PMID 10078874, 9516961.
- cys-gly + H2O -> cysteine + glycine in the extracellular. L-cysteinylglycine dipeptidase (EC 3.4.11.1, 3.4.11.2), encoded by LAP3 or NPEPPS or ANPEP. PMID 16189153, 9751082.
- gamma-glutamyl-cysteine -> 5-oxoproline + cysteine in the cytosol. gamma-glutamylcyclotransferase (gamma-glutamyl-cysteine) (EC 4.3.2.9), encoded by GGCT or GGACT. PMID 6137189.
- 2 GSH + H2O2 -> GSSG + 2 H2O in the extracellular. glutathione:hydrogen-peroxide oxidoreductase (EC 1.11.1.9, 1.11.1.24, 1.11.1.25, 1.11.1.26, 1.11.1.27, 1.11.1.28, 1.11.1.29), encoded by GPX7 or PRDX1 or PRDX6 or PRDX5 or GPX8 or GPX4 or PRDX2 or GPX2 or GPX6 or GPX3 or GPX5 or GPX1. PMID 12427732, 2229017, 25178, 28781, 4209402, 6882790, 7437054.
- GSH + H2O -> cys-gly + glutamate in the extracellular. glutathione gamma-glutamylaminopeptidase (EC 2.3.2.2, 3.4.11.4), encoded by GGT5 or GGT1 or GGTLC2 or GGT7 or GGT6 or GGTLC3. PMID 1968061, 3511062.
- GSSG + H+ + NADH -> 2 GSH + NAD+ in the mitochondria. glutathione:NAD+ oxidoreductase (EC 1.8.1.7), encoded by GSR. PMID 10781871, 12821209, 237878, 31912, 4380255, 8981046, 9621574.
- 2 GSH + H2O2 -> GSSG + 2 H2O in the mitochondria. glutathione:hydrogen-peroxide oxidoreductase (EC 1.11.1.9, 1.11.1.24, 1.11.1.25, 1.11.1.26, 1.11.1.27, 1.11.1.28, 1.11.1.29), encoded by GPX7 or PRDX1 or PRDX6 or PRDX5 or GPX8 or PRDX3 or GPX4 or PRDX2 or GPX2 or GPX6 or GPX3 or GPX5 or GPX1. PMID 12427732, 2229017, 25178, 28781, 4209402, 6882790, 7437054.

Genes: GSR, OPLAH, ADH5, ESD, GPX7, PRDX1, PRDX6, PRDX5, GPX8, PRDX3, GPX4, PRDX2, GPX2, GPX6, GPX3, GPX5, GPX1, GGT5, GGT1, GGTLC2, GGT7, GGT6, GGTLC3, GCLC, GCLM, GSS, LAP3, NPEPPS, ANPEP, GGCT, GGACT, GGTLC1